2121.6 (emmamglass/ProbioticsAndWomensHealth): Glycerophospholipid metabolism
Organism: Metamycoplasma orale
4 reactions and 3 genes.
The model file names no subsystems; reactions are grouped by the subsystem or pathway that their identifiers have in BiGG, VMH, KEGG or MetaCyc, so a group may be only a fragment of its pathway.
Identifiers like mat:MARTH_orf733 are KEGG genes, often of other species, which seem to stand in for this genome's matching genes.

- CTP + 1,2-diacyl-sn-glycerol 3-phosphate ⇌ PPi + CDP-diacylglycerol in the cytosol. CTP:phosphatidate cytidyltransferase (EC 2.7.7.41), encoded by mat:MARTH_orf733.
- Glycerol-3-phosphate + CDP-diacylglycerol ⇌ CMP + Phosphatidylglycerophosphate + H+ in the cytosol. CDPdiacylglycerol:sn-glycerol-3-phosphate 3-phosphatidyltransferase (EC 2.7.8.5), encoded by mat:MARTH_orf335.
- NAD + Glycerol-3-phosphate ⇌ NADH + H+ + Glycerone-phosphate in the cytosol. 1.1.1.8-RXN (EC 1.1.1.94), encoded by mhyv:MHSN_02130.
- NADP + Glycerol-3-phosphate ⇌ NADPH + H+ + Glycerone-phosphate in the cytosol. Glycerol-3-Phosphate Dehydrogenase (Nad(P)+)-(Nadp) (EC 1.1.1.94), encoded by mhyv:MHSN_02130.

Genes: mat:MARTH_orf335, mat:MARTH_orf733, mhyv:MHSN_02130